One subsystem of Lactobacillus sakei strain J18 (Tjmoutinho/Lactobacillus), a genome-scale metabolic model of Latilactobacillus sakei: 8 reactions and 5 genes.
The model file names no subsystems; reactions are grouped by the subsystem or pathway that their identifiers have in BiGG, VMH, KEGG or MetaCyc, so a group may be only a fragment of its pathway.

1. L-glutamate 5-semialdehyde dehydratase (spontaneous)
   L-Glutamate5-semialdehyde -> H2O + H+ + 1-Pyrroline-5-carboxylate  (cytosol)

2. L-Proline:NADP+ 5-oxidoreductase, EC 1.5.1.2
   NADP + L-Proline <-> NADPH + 2 H+ + 1-Pyrroline-5-carboxylate  (cytosol)
   Genes: 1599__SBML_DOTaSBML_DOT__peg_._1406

3. L-Proline:NAD+ 5-oxidoreductase, EC 1.5.1.2
   NAD + L-Proline <-> NADH + 2 H+ + 1-Pyrroline-5-carboxylate  (cytosol)
   Genes: 1599__SBML_DOTaSBML_DOT__peg_._1406

4. L-Arginine iminohydrolase, EC 3.5.3.6
   H2O + L-Arginine -> NH3 + Citrulline  (cytosol)
   Genes: 1599__SBML_DOTaSBML_DOT__peg_._1658 or 1599__SBML_DOTaSBML_DOT__peg_._1658

5. 4-Guanidinobutanoate amidinohydrolase, EC 3.5.3.7
   H2O + 4-Guanidinobutanoate <-> Urea + GABA  (cytosol)
   Genes: 1599__SBML_DOTaSBML_DOT__peg_._976

6. N2-Acetyl-L-ornithine amidohydrolase, EC 3.5.1.14, 3.5.1.16
   H2O + N-Acetylornithine <-> Acetate + Ornithine  (cytosol)
   Genes: 1599__SBML_DOTaSBML_DOT__peg_._240

7. Carbamoyl-phosphate:L-ornithine carbamoyltransferase, EC 2.1.3.3
   Ornithine + Carbamoylphosphate -> Phosphate + H+ + Citrulline  (cytosol)
   Genes: 1599__SBML_DOTaSBML_DOT__peg_._1657

8. N2-succinyl-L-arginine iminohydrolase (decarboxylating), EC 2.6.1.69, 3.5.3.23
   2 H2O + 2 H+ + N2-Succinyl-L-arginine -> CO2 + 2 NH3 + N2-Succinyl-L-ornithine  (cytosol)
   Genes: 1599__SBML_DOTaSBML_DOT__peg_._1658

Genes: 1599__SBML_DOTaSBML_DOT__peg_._1658, 1599__SBML_DOTaSBML_DOT__peg_._976, 1599__SBML_DOTaSBML_DOT__peg_._1406, 1599__SBML_DOTaSBML_DOT__peg_._240, 1599__SBML_DOTaSBML_DOT__peg_._1657

Subsystem: Arginine and proline metabolism